A KEGG organism pathway
Organism: Escherichia coli O104:H4 2011C-3493 (EAEC) (Prokaryotes > Bacteria > Enterobacteria > Escherichia)
Derived from the reference map by orthology, which does not show that the pathway is active here.

## Reaction sequence 1
Step 1: L-Aspartate => 4-Phospho-L-aspartate. ATP + L-Aspartate <=> ADP + 4-Phospho-L-aspartate (R00480, EC 2.7.2.4). Catalysed by aspartate kinase: O3K_23745; bifunctional aspartokinase / homoserine dehydrogenase 1: thrA (O3K_21530); bifunctional aspartokinase / homoserine dehydrogenase 2: metL (O3K_24135).
Step 2: 4-Phospho-L-aspartate => L-Aspartate 4-semialdehyde. L-Aspartate 4-semialdehyde + Orthophosphate + NADP+ <=> 4-Phospho-L-aspartate + NADPH + H+ (R02291, EC 1.2.1.11). Catalysed by aspartate-semialdehyde dehydrogenase: O3K_01885.
Step 3: L-Aspartate 4-semialdehyde <=> L-Homoserine. L-Homoserine + NAD+ <=> L-Aspartate 4-semialdehyde + NADH + H+ (R01773, EC 1.1.1.3). Catalysed by bifunctional aspartokinase / homoserine dehydrogenase 1: thrA; bifunctional aspartokinase / homoserine dehydrogenase 2: metL. Alternatively: L-Homoserine + NADP+ <=> L-Aspartate 4-semialdehyde + NADPH + H+ (R01775, EC 1.1.1.3). Catalysed by bifunctional aspartokinase / homoserine dehydrogenase 1: thrA; bifunctional aspartokinase / homoserine dehydrogenase 2: metL.
Step 4: L-Homoserine => O-Phospho-L-homoserine. ATP + L-Homoserine <=> ADP + O-Phospho-L-homoserine (R01771, EC 2.7.1.39). Catalysed by homoserine kinase: O3K_21525.
Step 5: O-Phospho-L-homoserine => L-Threonine. O-Phospho-L-homoserine + H2O <=> L-Threonine + Orthophosphate (R01466, EC 4.2.3.1). Catalysed by threonine synthase: O3K_21520.

## Reaction sequence 2
Step 1: 3-Phospho-D-glycerate <=> 3-Phosphonooxypyruvate. 3-Phospho-D-glycerate + NAD+ <=> 3-Phosphonooxypyruvate + NADH + H+ (R01513, EC 1.1.1.95). Catalysed by D-3-phosphoglycerate dehydrogenase / 2-oxoglutarate reductase: O3K_04905.
Step 2: 3-Phosphonooxypyruvate <=> O-Phospho-L-serine. O-Phospho-L-serine + 2-Oxoglutarate <=> 3-Phosphonooxypyruvate + L-Glutamate (R04173, EC 2.6.1.52). Catalysed by phosphoserine aminotransferase: O3K_16815.
Step 3: O-Phospho-L-serine => L-Serine. O-Phospho-L-serine + H2O <=> L-Serine + Orthophosphate (R00582, EC 3.1.3.3). Catalysed by phosphoserine phosphatase: serB (O3K_21605).

## Reaction sequence 3
Step 1: Choline => Betaine aldehyde. Choline + Acceptor <=> Betaine aldehyde + Reduced acceptor (R01025, EC 1.1.99.1). Catalysed by choline dehydrogenase: O3K_19945.
Step 2: Betaine aldehyde => Betaine. Betaine aldehyde + NAD+ + H2O <=> Betaine + NADH + 2 H+ (R02565, EC 1.2.1.8). Catalysed by betaine-aldehyde dehydrogenase: O3K_19940. Alternatively: Betaine aldehyde + NADP+ + H2O <=> Betaine + NADPH + 2 H+ (R02566, EC 1.2.1.8). Catalysed by betaine-aldehyde dehydrogenase: O3K_19940.

## Reaction sequence 4
Step 1: Glycine + Lipoylprotein <=> [Protein]-S8-aminomethyldihydrolipoyllysine + CO2 (R03425, EC 1.4.4.2). Catalysed by glycine cleavage system P protein (glycine dehydrogenase): O3K_04950.
Step 2: [Protein]-S8-aminomethyldihydrolipoyllysine + Tetrahydrofolate <=> Dihydrolipoylprotein + 5,10-Methylenetetrahydrofolate + Ammonia (R04125, EC 2.1.2.10). Catalysed by glycine cleavage system T protein (aminomethyltransferase): gcvT (O3K_04940).
Step 3: Dihydrolipoylprotein => Lipoylprotein. Dihydrolipoylprotein + NAD+ <=> Lipoylprotein + NADH + H+ (R03815, EC 1.8.1.4). Catalysed by dihydrolipoyl dehydrogenase: O3K_20985.
Step 4: From the substrate of step 2: Glycine + Tetrahydrofolate => Ammonia + 5,10-Methylenetetrahydrofolate. Glycine + Tetrahydrofolate + NAD+ <=> 5,10-Methylenetetrahydrofolate + Ammonia + CO2 + NADH + H+ (R01221, EC 1.4.1.27). Catalysed by glycine cleavage system P protein (glycine dehydrogenase): O3K_04950; dihydrolipoyl dehydrogenase: O3K_20985; glycine cleavage system T protein (aminomethyltransferase): gcvT; glycine cleavage system H protein: O3K_04945.

## Further reactions
Glycine <=> L-Serine. 5,10-Methylenetetrahydrofolate + Glycine + H2O <=> Tetrahydrofolate + L-Serine (R00945, EC 2.1.2.1). Catalysed by glycine hydroxymethyltransferase: glyA (O3K_06660).
L-Serine => Pyruvate. L-Serine <=> Pyruvate + Ammonia (R00220, EC 4.3.1.17, 4.3.1.19). Catalysed by L-serine dehydratase: O3K_03380, O3K_05510, O3K_10880; threonine dehydratase: O3K_03355, O3K_25005.
L-Threonine <=> Glycine. L-Threonine <=> Glycine + Acetaldehyde (R00751, EC 4.1.2.48). Catalysed by threonine aldolase: O3K_16995.
Glycine <=> L-2-Amino-3-oxobutanoic acid. Acetyl-CoA + Glycine <=> CoA + L-2-Amino-3-oxobutanoic acid (R00371, EC 2.3.1.29). Catalysed by glycine C-acetyltransferase: O3K_00740.
Aminoacetone => Methylglyoxal. Aminoacetone + H2O + Oxygen <=> Methylglyoxal + Ammonia + Hydrogen peroxide (R02529, EC 1.4.3.21). Catalysed by primary-amine oxidase: tynA (O3K_13540).
Glycine <=> L-Allothreonine. L-Allothreonine <=> Glycine + Acetaldehyde (R06171, EC 4.1.2.48). Catalysed by threonine aldolase: O3K_16995.
L-Allothreonine => L-2-Amino-3-oxobutanoic acid. L-Allothreonine + NADP+ <=> L-2-Amino-3-oxobutanoic acid + NADPH + H+ (R10851, EC 1.1.1.381). Catalysed by 3-hydroxy acid dehydrogenase / malonic semialdehyde reductase: O3K_12745.
L-Threonine => 2-Oxobutanoate. L-Threonine <=> 2-Oxobutanoate + Ammonia (R00996, EC 4.3.1.19). Catalysed by threonine dehydratase: O3K_03355, O3K_25005.
L-Threonine => L-2-Amino-3-oxobutanoic acid. L-Threonine + NAD+ <=> L-2-Amino-3-oxobutanoic acid + NADH + H+ (R01465, EC 1.1.1.103). Catalysed by threonine 3-dehydrogenase: tdh (O3K_00745).
L-Serine <=> D-Serine (R00589, EC 5.1.1.10). Catalysed by amino-acid racemase: O3K_05310.
D-Serine <=> Pyruvate. D-Serine <=> Pyruvate + Ammonia (R00221, EC 4.3.1.18). Catalysed by D-serine dehydratase: O3K_07540.
L-Serine => Phosphatidylserine. CDP-diacylglycerol + L-Serine <=> CMP + Phosphatidylserine (R01800, EC 2.7.8.8). Catalysed by CDP-diacylglycerol---serine O-phosphatidyltransferase: pssA (O3K_06475).
L-Serine => L-Tryptophan. L-Serine + Indoleglycerol phosphate <=> L-Tryptophan + D-Glyceraldehyde 3-phosphate + H2O (R02722, EC 4.2.1.20). Catalysed by tryptophan synthase alpha chain: trpA (O3K_14045); tryptophan synthase beta chain: O3K_14040.
D-Glycerate <=> Hydroxypyruvate. D-Glycerate + NAD+ <=> Hydroxypyruvate + NADH + H+ (R01388, EC 1.1.1.81). Catalysed by glyoxylate/hydroxypyruvate/2-ketogluconate reductase: O3K_01095; glyoxylate/hydroxypyruvate reductase: ghrA (O3K_15390).
D-Glycerate <=> Hydroxypyruvate. D-Glycerate + NADP+ <=> Hydroxypyruvate + NADPH + H+ (R01392, EC 1.1.1.79, 1.1.1.81). Catalysed by glyoxylate/hydroxypyruvate/2-ketogluconate reductase: O3K_01095; glyoxylate/hydroxypyruvate reductase: ghrA.
D-Glycerate => 2-Phospho-D-glycerate. D-Glycerate + ATP <=> 2-Phospho-D-glycerate + ADP (R08572, EC 2.7.1.165). Catalysed by glycerate 2-kinase: O3K_03325, O3K_18930.
2-Phospho-D-glycerate <=> 3-Phospho-D-glycerate (R01518, EC 5.4.2.11, 5.4.2.12). Catalysed by 2,3-bisphosphoglycerate-dependent phosphoglycerate mutase: gpmA (O3K_17895); 2,3-bisphosphoglycerate-independent phosphoglycerate mutase: O3K_00765; 2,3-bisphosphoglycerate-dependent phosphoglycerate mutase: O3K_21570.

The pathway described above: Glycine, serine and threonine metabolism - Escherichia coli O104:H4 2011C-3493 (EAEC)
KEGG pathway esl00260
Class: Metabolism > Amino acid metabolism

## Modules complete in this genome
Serine biosynthesis, glycerate-3P => serine (M00020)
Threonine biosynthesis, aspartate => homoserine => threonine (M00018)
Betaine biosynthesis, choline => betaine (M00555)
Glycine cleavage system (M00621)
